filtered-Reactions.tbl (DriesClose/Validation-PaRMMoSaHN): L-leucine biosynthesis
Organism: an organism or community that the file does not name
10 reactions and 5 genes.

1. (2R,3S)-3-methylmalate:NAD+ oxidoreductase (rxn00735_c0), EC 1.1.1.85
   NAD + D-erythro-3-Methylmalate -> CO2 + NADH + 2-Oxobutyrate  (cytosol)
   Genes: HFBJIN_01275

2. L-Leucine:2-oxoglutarate aminotransferase (rxn00806_c0), EC 2.6.1.42
   2-Oxoglutarate + L-Leucine <-> L-Glutamate + 4MOP  (cytosol)
   Genes: HFBJIN_05660

3. L-Valine:2-oxoglutarate aminotransferase (rxn00903_c0), EC 2.6.1.42
   2-Oxoglutarate + L-Valine <-> L-Glutamate + 3-Methyl-2-oxobutanoate  (cytosol)
   Genes: HFBJIN_05660

4. L-Isoleucine:2-oxoglutarate aminotransferase (rxn01575_c0), EC 2.6.1.42
   2-Oxoglutarate + L-Isoleucine <-> L-Glutamate + 3MOP  (cytosol)
   Genes: HFBJIN_05660

5. acetyl-CoA:3-methyl-2-oxobutanoate C-acetyltransferase (thioester-hydrolysing, carboxymethyl-forming) (rxn00902_c0), EC 2.3.3.13, 4.1.3.12
   H2O + Acetyl-CoA + 3-Methyl-2-oxobutanoate -> H+ + CoA + 2-Isopropylmalate  (cytosol)
   Genes: HFBJIN_11330

6. 2-Isopropylmalate hydro-lyase (rxn02789_c0), EC 4.2.1.33
   2-Isopropylmalate <-> H2O + 2-Isopropylmaleate  (cytosol)
   Genes: HFBJIN_00395 or HFBJIN_01265

7. 3-Isopropylmalate hydro-lyase (rxn02811_c0), EC 4.2.1.33
   3-Isopropylmalate <-> H2O + 2-Isopropylmaleate  (cytosol)
   Genes: HFBJIN_00395 or HFBJIN_01265

8. 3-isopropylmalate dehydratase (rxn12193_c0), EC 4.2.1.33
   2-Isopropylmalate <-> 3-Isopropylmalate  (cytosol)
   Genes: HFBJIN_00395 or HFBJIN_01265

9. 3-Isopropylmalate:NAD+ oxidoreductase (rxn03062_c0), EC 1.1.1.85
   NAD + 3-Isopropylmalate <-> H+ + NADH + 2-isopropyl-3-oxosuccinate  (cytosol)
   Genes: HFBJIN_01275

10. 3-isopropylmalate dehydrogenase (rxn11245_c0), EC 1.1.1.85
   NAD + 3-Isopropylmalate -> CO2 + NADH + 4MOP  (cytosol)
   Genes: HFBJIN_01275